Cardiolipin Biosynthesis CL(12:0/13:0/a-17:0/25:0) (SMP0189725)

Organism: Homo sapiens
Category: Metabolite Pathway / Metabolic

Summary
Cardiolipin (CL) is an important component of the inner mitochondrial membrane where it constitutes about 20% of the total lipid composition. It is essential for the optimal function of numerous enzymes that are involved in mitochondrial energy metabolism (Wikipedia). Cardiolipin biosynthesis occurs mainly in the mitochondria, but there also exists an alternative synthesis route for CDP-diacylglycerol that takes place in the endoplasmic reticulum. This second route may supplement this pathway. All membrane-localized enzymes are coloured dark green in the image. First, dihydroxyacetone phosphate (or glycerone phosphate) from glycolysis is used by the cytosolic enzyme glycerol-3-phosphate dehydrogenase [NAD(+)] to synthesize sn-glycerol 3-phosphate. Second, the mitochondrial outer membrane enzyme glycerol-3-phosphate acyltransferase esterifies an acyl-group to the sn-1 position of sn-glycerol 3-phosphate to form 1-acyl-sn-glycerol 3-phosphate (lysophosphatidic acid or LPA). Third, the enzyme 1-acyl-sn-glycerol-3-phosphate acyltransferase converts LPA into phosphatidic acid (PA or 1,2-diacyl-sn-glycerol 3-phosphate) by esterifying an acyl-group to the sn-2 position of the glycerol backbone. PA is then transferred to the inner mitochondrial membrane to continue cardiolipin synthesis. Fourth, magnesium-dependent phosphatidate cytidylyltransferase catalyzes the conversion of PA into CDP-diacylglycerol. Fifth, CDP-diacylglycerol--glycerol-3-phosphate 3-phosphatidyltransferase synthesizes phosphatidylglycerophosphate (PGP). Sixth, phosphatidylglycerophosphatase and protein-tyrosine phosphatase dephosphorylates PGP to form phosphatidylglycerol (PG). Last, cardiolipin synthase catalyzes the synthesis of cardiolipin by transferring a phosphatidyl group from a second CDP-diacylglycerol to PG. It requires a divalent metal cation cofactor.

References
PMID 16678169, PMID 21173190, PMID 22409430, PMID 18238778, PMID 16460752, PMID 24549054, PMID 7772607, PMID 14702039, PMID 17974005